One subsystem of KBase model GCF_000007725.1, a genome-scale metabolic model of Buchnera aphidicola str. Bp (Baizongia pistaciae): 4 reactions and 2 genes.
The model file names no subsystems; reactions are grouped by the subsystem or pathway that their identifiers have in BiGG, VMH, KEGG or MetaCyc, so a group may be only a fragment of its pathway.

1. Succinate:CoA ligase (ADP-forming), EC 6.2.1.5
   ATP + CoA + Succinate -> ADP + Phosphate + Succinyl-CoA  (cytosol)

2. succinyl-CoA:enzyme N6-(dihydrolipoyl)lysine S-succinyltransferase, EC 2.3.1.61
   Succinyl-CoA + Dihydrolipoamide <-> CoA + S-Succinyldihydrolipoamide  (cytosol)
   Genes: BBP_RS01410

3. 3-Carboxy-1-hydroxypropyl-ThPP:lipoamde, EC 1.2.4.2
   Lipoamide + 3-Carboxy-1-hydroxypropyl-ThPP <-> TPP + S-Succinyldihydrolipoamide  (cytosol)
   Genes: BBP_RS01405

4. 2-Oxoglutarate:Thiamin diphosphate 2-oxidoreductase(decarboxylating, EC 1.2.4.2
   2-Oxoglutarate + TPP + H+ -> CO2 + 3-Carboxy-1-hydroxypropyl-ThPP  (cytosol)
   Genes: BBP_RS01405

Genes: BBP_RS01405, BBP_RS01410

Subsystem: Citrate cycle (TCA cycle)